Reactions with no subsystem in Idiomarina loihiensis (strain ATCC BAA-735 / DSM 15497 / L2-TR) (part 2 of 5)
Subsystem of Path2Models BMID000000141347, a genome-scale metabolic model of Idiomarina loihiensis (strain ATCC BAA-735 / DSM 15497 / L2-TR). It holds 675 reactions and 397 genes.

149. NADH:acceptor oxidoreductase, EC 1.6.99.3, 1.6.99.5
   H(+) + NADH(2-) + an oxidized electron acceptor <=> AH2 + NAD(+)  (intracellular)
   Genes: MetaCyc_GI0U_524_MONOMER

150. MNXR58323_i, EC 1.14.19.-, 1.14.19.6
   2 H2O + linoleate + an oxidized electron acceptor <=> AH2 + oleate + dioxygen  (intracellular)
   Genes: MetaCyc_GI0U_279_MONOMER

151. MNXR62777_i, EC 1.3.99.-
   H(+) + AH2 + N-methylmyosmine <=> (S)-nicotine + an oxidized electron acceptor  (intracellular)

152. MNXR62780_i
   H2O + an oxidized electron acceptor + 4-oxo-4-(pyridin-3-yl)butanoate <=> AH2 + 4-(6-hydroxypyridin-3-yl)-4-oxobutanoate  (intracellular)

153. MNXR2010_i, EC 6.2.1.3
   diphosphate(3-) + AMP + oleoyl-CoA(4-) <=> CoA + ATP + oleate  (intracellular)
   Genes: MetaCyc_GI0U_92_MONOMER or MetaCyc_GI0U_131_MONOMER or MetaCyc_GI0U_1837_MONOMER

154. MNXR22988_i, EC 6.2.1.3
   diphosphate(3-) + AMP + acyl-CoA <=> CoA + ATP + oleate  (intracellular)
   Genes: MetaCyc_GI0U_92_MONOMER or MetaCyc_GI0U_131_MONOMER or MetaCyc_GI0U_1837_MONOMER

155. MNXR22237_i, EC 3.1.1.1
   H2O + an all-trans-retinyl ester <=> oleate + all-trans-retinol  (intracellular)
   Genes: MetaCyc_GI0U_37_MONOMER

156. MNXR61914_i, EC 1.9.3.1
   2 H2O + 4 ferricytochrome c <=> 4 a reduced c-type cytochrome + dioxygen  (intracellular)
   Genes: MetaCyc_GI0U_258_MONOMER or MetaCyc_GI0U_260_MONOMER or MetaCyc_GI0U_261_MONOMER or MetaCyc_GI0U_1308_MONOMER or MetaCyc_GI0U_1309_MONOMER

157. MNXR62554_i, EC 1.7.2.4
   H2O + 2 ferricytochrome c + dinitrogen <=> 2 H(+) + 2 a reduced c-type cytochrome + dinitrogen oxide  (intracellular)

158. MNXR62051_i, EC 1.7.2.1
   H2O + nitric oxide + ferricytochrome c <=> 2 H(+) + nitrite + a reduced c-type cytochrome  (intracellular)

159. MNXR63083_i, EC 1.7.2.-
   3 H(+) + a reduced c-type cytochrome + nitric oxide <=> ferricytochrome c + hydroxylamine  (intracellular)

160. MNXR61976_i, EC 1.7.2.-
   H2O + 2 ferricytochrome c + hydroxylamine <=> 5 H(+) + nitrite + 2 a reduced c-type cytochrome  (intracellular)

161. MNXR61999_i, EC 1.1.2.3
   (S)-lactate + 2 ferricytochrome c <=> 2 a reduced c-type cytochrome + pyruvate  (intracellular)
   Genes: MetaCyc_GI0U_1218_MONOMER

162. MNXR63084_i
   a reduced c-type cytochrome + an oxidized cytochrome c554 <=> a reduced cytochrome c554 + ferricytochrome c  (intracellular)

163. MNXR61449_i, EC 1.10.2.2
   2 a reduced c-type cytochrome + L-glutamine residue <=> an ubiquinol + 2 ferricytochrome c  (intracellular)
   Genes: MetaCyc_GI0U_419_MONOMER

164. MNXR63948_i, EC 1.3.5.2, 1.3.99.11
   (S)-dihydroorotate + L-glutamine residue <=> an ubiquinol + orotate  (intracellular)
   Genes: MetaCyc_GI0U_1288_MONOMER

165. MNXR61470_i, EC 1.5.5.1
   a reduced electron-transfer flavoprotein + L-glutamine residue <=> an ubiquinol + an oxidized electron-transfer flavoprotein  (intracellular)
   Genes: MetaCyc_GI0U_881_MONOMER

166. MNXR61961_i, EC 1.1.5.2
   beta-D-glucose + L-glutamine residue <=> an ubiquinol + D-glucono-1,5-lactone  (intracellular)
   Genes: MetaCyc_GI0U_789_MONOMER or MetaCyc_GI0U_2595_MONOMER

167. MNXR63900_i, EC 1.1.5.3
   L-glutamine residue + sn-glycerol 3-phosphate(2-) <=> an ubiquinol + glycerone phosphate  (intracellular)

168. MNXR63912_i, EC 1.6.5.3, 1.6.5.9
   H(+) + NADH(2-) + L-glutamine residue <=> an ubiquinol + NAD(+)  (intracellular)
   Genes: MetaCyc_GI0U_524_MONOMER

169. MNXR62394_i, EC 1.2.5.1
   H2O + pyruvate + L-glutamine residue <=> CO(2) + an ubiquinol + acetate  (intracellular)
   Genes: MetaCyc_GI0U_461_MONOMER

170. MNXR62045_i, EC 1.6.5.3
   5 H(+) + NADH(2-) + L-glutamine residue <=> 4 H(+) + an ubiquinol + NAD(+)  (intracellular)
   Genes: MetaCyc_GI0U_524_MONOMER or MetaCyc_GI0U_1807_MONOMER or MetaCyc_GI0U_1808_MONOMER

171. MNXR21696_i, EC 2.1.1.64
   H(+) + an ubiquinol + S-adenosyl-L-homocysteine <=> S-adenosyl-L-methionine + a demethylated ubiquinol  (intracellular)
   Genes: MetaCyc_GI0U_1370_MONOMER

172. MNXR49040_i, EC 2.8.1.6
   H(+) + biotin + 2 5'-deoxyadenosine + 2 L-methionine zwitterion + an unsulfurated sulfur acceptor <=> dethiobiotin(1-) + 2 S-adenosyl-L-methionine + S-sulfanyl-[acceptor]  (intracellular)
   Genes: MetaCyc_GI0U_1333_MONOMER

173. MNXR49860_i, EC 2.8.1.-
   H(+) + S-adenosyl-L-homocysteine + 5'-deoxyadenosine + L-methionine zwitterion + an unsulfurated sulfur acceptor + 2-methylthio-N-6-isopentyl adenosine-37 tRNA <=> 2 S-adenosyl-L-methionine + N-6-isopentyl adenosine-37 tRNA + S-sulfanyl-[acceptor]  (intracellular)
   Genes: MetaCyc_GI0U_942_MONOMER

174. MNXR49618_i
   an L-cysteine desulfurase + S-sulfanyl-[acceptor] <=> an [L-cysteine desulfurase]-S-sulfanyl-L-cysteine + a sulfur acceptor  (intracellular)
   Genes: MetaCyc_GI0U_149_MONOMER or MetaCyc_GI0U_152_MONOMER or MetaCyc_GI0U_153_MONOMER or MetaCyc_GI0U_154_MONOMER or MetaCyc_GI0U_155_MONOMER

175. MNXR24160_i, EC 2.8.1.7
   L-cysteine zwitterion + an L-cysteine desulfurase <=> L-alanine zwitterion + an [L-cysteine desulfurase]-S-sulfanyl-L-cysteine  (intracellular)
   Genes: MetaCyc_GI0U_149_MONOMER or MetaCyc_GI0U_152_MONOMER or MetaCyc_GI0U_153_MONOMER or MetaCyc_GI0U_154_MONOMER or MetaCyc_GI0U_155_MONOMER

176. MNXR22265_i
   AMP + an L-cysteine desulfurase + a thiocarboxy-adenylated-[ThiS-Protein] <=> an [L-cysteine desulfurase]-S-sulfanyl-L-cysteine + a carboxy-adenylated-[ThiS sulfur-carrier protein]  (intracellular)

177. MNXR24016_i
   a ThiI sulfur-carrier protein + AMP + a thiocarboxy-adenylated-[ThiS-Protein] <=> a [ThiI sulfur-carrier protein]-S-sulfanylcysteine + a carboxy-adenylated-[ThiS sulfur-carrier protein]  (intracellular)

178. MNXR49832_i, EC 2.8.1.7
   L-cysteine zwitterion + a [ThiI sulfur-carrier protein]-L-cysteine <=> a [ThiI sulfur-carrier protein]-S-sulfanylcysteine + L-alanine zwitterion  (intracellular)
   Genes: MetaCyc_GI0U_149_MONOMER or MetaCyc_GI0U_152_MONOMER or MetaCyc_GI0U_153_MONOMER or MetaCyc_GI0U_154_MONOMER or MetaCyc_GI0U_155_MONOMER

179. MNXR24150_i, EC 4.4.1.-
   H2O + 3-sulfino-L-alanine <=> L-alanine zwitterion + HSO(3)(-)  (intracellular)
   Genes: MetaCyc_GI0U_2054_MONOMER

180. MNXR62633_i, EC 2.8.1.7
   H(+) + L-cysteine zwitterion + a sulfur acceptor <=> L-alanine zwitterion + S-sulfanyl-[acceptor]  (intracellular)
   Genes: MetaCyc_GI0U_149_MONOMER or MetaCyc_GI0U_152_MONOMER or MetaCyc_GI0U_153_MONOMER or MetaCyc_GI0U_154_MONOMER or MetaCyc_GI0U_155_MONOMER

181. O3-acetyl-L-serine:thiosulfate 2-amino-2-carboxyethyltransferase (reducing, L-cysteine-forming), EC 2.5.1.47, 2.5.1.49, 4.2.99.8
   H(+) + thioredoxin + trioxidosulfanidosulfate(1-) + O-acetyl-L-serine zwitterion <=> thioredoxin disulfide + acetate + L-cysteine zwitterion + HSO(3)(-)  (intracellular)
   Genes: IL_RS11105 [IL2163] or IL_RS10350 [IL2014]

182. citrate oxaloacetate-lyase (forming acetate from the pro-S carboxymethyl group of citrate), EC 4.1.3.6
   citrate <=> acetate + oxaloacetate  (intracellular)
   Genes: gltA [IL1508]

183. MNXR20754_i, EC 4.99.1.2
   H(+) + phenylmercury acetate <=> Hg(2+) + benzene + acetate  (intracellular)

184. O3-Acetyl-L-serine acetate-lyase (adding hydrogen sulfide), EC 2.5.1.47
   2 H(+) + acetate + L-selenocysteine zwitterion <=> H(+) + O-acetyl-L-serine zwitterion + hydrogen selenide  (intracellular)
   Genes: MetaCyc_GI0U_219_MONOMER or MetaCyc_GI0U_2178_MONOMER

185. O-acetyl-L-homoserine:methanethiol 3-amino-3-carboxypropyltransferase, EC 2.5.1.49, 4.2.99.10
   H(+) + acetate + L-methionine zwitterion <=> methanethiol + O-acetyl-L-homoserine zwitterion  (intracellular)
   Genes: MetaCyc_GI0U_2028_MONOMER

186. RXN-14007
   1-methylthio-xylulose 5-phosphate: C6H11O7PS + 2 H(+) <=> 1-deoxy-D-xylulose 5-phosphate(2-) + methanethiol  (intracellular)

187. Hg:NADP+ oxidoreductase, EC 1.16.1.1
   H(+) + mercury(0) + NADP(+) <=> Hg(2+) + NADPH  (intracellular)
   Genes: MetaCyc_GI0U_1166_MONOMER or MetaCyc_GI0U_1653_MONOMER

188. MNXR37177_i, EC 1.1.5.4
   a quinone + (S)-malate <=> a quinol + oxaloacetate  (intracellular)
   Genes: MetaCyc_GI0U_596_MONOMER or MetaCyc_GI0U_1218_MONOMER

189. NADPH:quinone oxidoreductase, EC 1.6.5.10, 1.6.5.2
   H(+) + a quinone + NADPH <=> a quinol + NADP(+)  (intracellular)
   Genes: MetaCyc_GI0U_1606_MONOMER

190. MNXR23894_i
   H(+) + a cis-vaccen-2-enoyl-[acp] + NADPH <=> a cis-vaccenoyl-[acp] + NADP(+)  (intracellular)

191. MNXR37890_i, EC 3.1.2.14
   H(+) + cis-vaccenate + holo-[acyl-carrier protein] <=> a cis-vaccenoyl-[acp] + H2O  (intracellular)

192. MNXR20967_i, EC 1.3.1.10
   H(+) + a trans-Δ3-cis-Δ7-tetradecenoyl-[acp] + NADPH <=> a cis-Δ7-tetradecenoyl-[acp] + NADP(+)  (intracellular)

193. MNXR37316_i, EC 2.3.1.41
   a 3-oxo-cis-Δ9-hexadecenoyl-[acp] + CO(2) + holo-[acyl-carrier protein] <=> a cis-Δ7-tetradecenoyl-[acp] + a malonyl-[acp]  (intracellular)
   Genes: MetaCyc_GI0U_141_MONOMER or MetaCyc_GI0U_144_MONOMER or MetaCyc_GI0U_1874_MONOMER

194. MNXR64018_i, EC 2.3.1.41
   a cis-delta19-C38:1-[acp] + a malonyl-[acp] <=> a cis-delta21-3-oxo-C40:1-[acp] + CO(2) + holo-[acyl-carrier protein]  (intracellular)
   Genes: MetaCyc_GI0U_141_MONOMER or MetaCyc_GI0U_144_MONOMER or MetaCyc_GI0U_1874_MONOMER

195. MNXR64043_i, EC 1.1.1.100
   H(+) + a cis-delta21-3-oxo-C40:1-[acp] + NADPH <=> a cis-delta21-3-hydroxyC40:1-[acp] + NADP(+)  (intracellular)
   Genes: MetaCyc_GI0U_544_MONOMER or MetaCyc_GI0U_1349_MONOMER

196. MNXR20971_i, EC 1.3.1.10
   H(+) + a trans-Δ3-cis-Δ9-hexadecenoyl-[acp] + NADPH <=> NADP(+) + a palmitoleoyl-[acp]  (intracellular)

197. MNXR36778_i, EC 2.3.1.179
   a 3-oxo-cis-vaccenoyl-[acp] + CO(2) + holo-[acyl-carrier protein] <=> a palmitoleoyl-[acp] + a malonyl-[acp]  (intracellular)

198. MNXR37888_i, EC 3.1.2.14
   H2O + a palmitoleoyl-[acp] <=> H(+) + holo-[acyl-carrier protein] + palmitoleate  (intracellular)

199. MNXR38093_i, EC 2.3.1.191
   H(+) + UDP-2,3-bis(3-hydroxytetradecanoyl)-D-glucosamine(2-) + holo-[acyl-carrier protein] <=> UDP-3-O-[(3R)-3-hydroxytetradecanoyl]-D-glucosamine(1-) + an (3R)-3-hydroxymyristoyl-[acp]  (intracellular)
   Genes: MetaCyc_GI0U_835_MONOMER

200. MNXR23879_i, EC 4.2.1.59
   H2O + a trans tetradec-2-enoyl-[acp] <=> an (3R)-3-hydroxymyristoyl-[acp]  (intracellular)
   Genes: MetaCyc_GI0U_132_MONOMER or MetaCyc_GI0U_142_MONOMER or MetaCyc_GI0U_834_MONOMER

201. MNXR23878_i, EC 1.1.1.100
   H(+) + NADPH + a 3-oxo-myristoyl-[acp] <=> NADP(+) + an (3R)-3-hydroxymyristoyl-[acp]  (intracellular)
   Genes: MetaCyc_GI0U_544_MONOMER or MetaCyc_GI0U_1349_MONOMER

202. primary_alcohol:NADP+ oxidoreductase, EC 1.1.1.2, 1.1.1.71
   H(+) + aldehyde + NADPH <=> NADP(+) + a primary alcohol  (intracellular)
   Genes: MetaCyc_GI0U_795_MONOMER or MetaCyc_GI0U_1420_MONOMER or MetaCyc_GI0U_1784_MONOMER

203. phosphate-monoester phosphohydrolase, EC 3.1.3.1, 3.1.3.2
   a primary alcohol + phosphate <=> phosphate monoester (0) + H2O  (intracellular)
   Genes: MetaCyc_GI0U_80_MONOMER or MetaCyc_GI0U_89_MONOMER or MetaCyc_GI0U_676_MONOMER or MetaCyc_GI0U_1986_MONOMER or MetaCyc_GI0U_2025_MONOMER or MetaCyc_GI0U_2190_MONOMER

204. Glycerophosphodiester glycerophosphohydrolase, EC 3.1.4.46
   H2O + glycerol 1-phosphodiester <=> H(+) + sn-glycerol 3-phosphate(2-) + a primary alcohol  (intracellular)
   Genes: MetaCyc_GI0U_2320_MONOMER or MetaCyc_GI0U_2177_MONOMER

205. MNXR37387_i, EC 1.1.2.8
   a primary alcohol + 2 an oxidized cytochrome c550 <=> aldehyde + 2 a reduced cytochrome c550  (intracellular)
   Genes: MetaCyc_GI0U_795_MONOMER or MetaCyc_GI0U_1420_MONOMER or MetaCyc_GI0U_1784_MONOMER

206. 2-oxo-acid carboxy-lyase (aldehyde-forming), EC 4.1.1.1
   H(+) + a 2-oxocarboxylate <=> CO(2) + aldehyde  (intracellular)
   Genes: MetaCyc_GI0U_240_MONOMER

207. alcohol:azurin oxidoreductase, EC 1.1.9.1
   a primary alcohol + an oxidized azurin <=> aldehyde + a reduced azurin  (intracellular)
   Genes: MetaCyc_GI0U_795_MONOMER or MetaCyc_GI0U_1420_MONOMER or MetaCyc_GI0U_1784_MONOMER

208. MNXR37386_i, EC 1.1.2.7
   2 an oxidized cytochrome cL + a primary alcohol <=> 2 a reduced cytochrome cL + aldehyde  (intracellular)
   Genes: MetaCyc_GI0U_795_MONOMER or MetaCyc_GI0U_1420_MONOMER or MetaCyc_GI0U_1784_MONOMER

209. MNXR61463_i, EC 1.2.4.4
   H(+) + 3-methyl-2-oxobutanoate + an [apo BCAA dehydrogenase E2 protein] N6-lipoyl-L-lysine <=> an [apo BCAA dehydrogenase E2 protein] N6-S-[2-methylpropanoyl]dihydrolipoyl-L-lysine + CO(2)  (intracellular)

210. MNXR19382_i, EC 2.3.1.168
   isobutyryl-CoA + an [apo BCAA dehydrogenase E2 protein] N6-dihydrolipoyl-L-lysine <=> an [apo BCAA dehydrogenase E2 protein] N6-S-[2-methylpropanoyl]dihydrolipoyl-L-lysine + CoA  (intracellular)

211. 3-methyl-2-oxobutanoate:NAD+ oxidoreductase (CoA-mehtylpropanoylating), EC 1.2.1.25
   CoA + 3-methyl-2-oxobutanoate + NAD(+) <=> NADH(2-) + CO(2) + isobutyryl-CoA  (intracellular)

212. MNXR20554_i, EC 1.2.4.4
   (S)-3-methyl-2-oxovalerate + an [apo BCAA dehydrogenase E2 protein] N6-lipoyl-L-lysine <=> [lipoamide acyltransferase] N6-S-[2-methylbutanoyl]dihydrolipoyl-L-lysine + CO(2)  (intracellular)

213. MNXR37192_i, EC 2.3.1.168
   2-methylbutanoyl-CoA + an [apo BCAA dehydrogenase E2 protein] N6-dihydrolipoyl-L-lysine <=> [lipoamide acyltransferase] N6-S-[2-methylbutanoyl]dihydrolipoyl-L-lysine + CoA  (intracellular)

214. (S)-3-methyl-2-oxopentanoate:NAD+ 2-oxidoreductase (CoA-methylbutanoylating), EC 1.2.1.-, 1.2.1.25
   CoA + (S)-3-methyl-2-oxovalerate + NAD(+) <=> NADH(2-) + CO(2) + 2-methylbutanoyl-CoA  (intracellular)

215. MNXR36760_i, EC 1.3.8.5
   an oxidized electron-transfer flavoprotein + 2-methylbutanoyl-CoA <=> a reduced electron-transfer flavoprotein + 2-methylbut-2-enoyl-CoA  (intracellular)

216. MNXR20180_i, EC 1.3.8.1
   crotonoyl-CoA(4-) + a reduced electron-transfer flavoprotein <=> an oxidized electron-transfer flavoprotein + butanoyl-CoA  (intracellular)

217. MNXR63858_i, EC 1.3.8.4
   an oxidized electron-transfer flavoprotein + isovaleryl-CoA <=> a reduced electron-transfer flavoprotein + 3-methylcrotonyl-CoA  (intracellular)

218. MNXR63112_i, EC 1.3.8.7
   an oxidized electron-transfer flavoprotein + decanoyl-CoA <=> a reduced electron-transfer flavoprotein + trans-dec-2-enoyl-CoA  (intracellular)
   Genes: MetaCyc_GI0U_869_MONOMER or MetaCyc_GI0U_874_MONOMER or MetaCyc_GI0U_917_MONOMER or MetaCyc_GI0U_1497_MONOMER or MetaCyc_GI0U_1551_MONOMER or MetaCyc_GI0U_1672_MONOMER or MetaCyc_GI0U_1977_MONOMER

219. MNXR62459_i, EC 1.3.8.7
   an oxidized electron-transfer flavoprotein + a medium-chain 2,3,4-saturated fatty acyl CoA <=> a reduced electron-transfer flavoprotein + a medium-chain trans-2,3-dehydroacyl-CoA  (intracellular)
   Genes: MetaCyc_GI0U_869_MONOMER or MetaCyc_GI0U_874_MONOMER or MetaCyc_GI0U_917_MONOMER or MetaCyc_GI0U_1497_MONOMER or MetaCyc_GI0U_1551_MONOMER or MetaCyc_GI0U_1672_MONOMER or MetaCyc_GI0U_1977_MONOMER

220. MNXR61857_i, EC 1.3.8.-
   an oxidized electron-transfer flavoprotein + a 2,3,4-saturated fatty acyl CoA <=> a reduced electron-transfer flavoprotein + a trans-2-enoyl-CoA  (intracellular)
   Genes: MetaCyc_GI0U_869_MONOMER or MetaCyc_GI0U_874_MONOMER or MetaCyc_GI0U_917_MONOMER or MetaCyc_GI0U_1497_MONOMER or MetaCyc_GI0U_1551_MONOMER or MetaCyc_GI0U_1672_MONOMER or MetaCyc_GI0U_1977_MONOMER

221. MNXR20413_i, EC 1.3.8.-
   an oxidized electron-transfer flavoprotein + glutaryl-CoA(5-) <=> a reduced electron-transfer flavoprotein + trans-glutaconyl-CoA  (intracellular)
   Genes: MetaCyc_GI0U_179_MONOMER

222. MNXR20414_i, EC 1.3.8.6
   CO(2) + crotonoyl-CoA(4-) + a reduced electron-transfer flavoprotein <=> an oxidized electron-transfer flavoprotein + glutaryl-CoA(5-)  (intracellular)
   Genes: MetaCyc_GI0U_179_MONOMER

223. MNXR20333_i, EC 4.2.1.17, 4.2.1.74
   H2O + a trans-2-enoyl-CoA <=> a (3S)-3-hydroxyacyl-CoA  (intracellular)
   Genes: MetaCyc_GI0U_868_MONOMER or MetaCyc_GI0U_876_MONOMER or MetaCyc_GI0U_1873_MONOMER

224. MNXR20609_i, EC 5.1.2.3
   a (3R)-3-hydroxyacyl-CoA <=> a (3S)-3-hydroxyacyl-CoA  (intracellular)

225. MNXR61444_i, EC 1.1.1.211, 1.1.1.35
   H(+) + NADH(2-) + 3-oxo-fatty acyl-CoA(4-) <=> a (3S)-3-hydroxyacyl-CoA + NAD(+)  (intracellular)
   Genes: MetaCyc_GI0U_11_MONOMER or MetaCyc_GI0U_995_MONOMER

226. MNXR23952_i, EC 1.3.1.9
   H(+) + NADH(2-) + a trans dodec-2-enoyl-[acp] <=> a dodecanoyl-[acp] + NAD(+)  (intracellular)

227. MNXR63796_i, EC 2.3.1.41
   H(+) + a dodecanoyl-[acp] + malonyl-CoA <=> CoA + CO(2) + a 3-oxo-myristoyl-[acp]  (intracellular)
   Genes: MetaCyc_GI0U_141_MONOMER or MetaCyc_GI0U_144_MONOMER or MetaCyc_GI0U_1874_MONOMER

228. MNXR61998_i, EC 1.2.4.4
   H(+) + 4-methyl-2-oxopentanoate + an [apo BCAA dehydrogenase E2 protein] N6-lipoyl-L-lysine <=> a [apo BCAA dehydrogenase E2 protein] N6-S-[3-methylbutanoyl]dihydrolipoyl-L-lysine + CO(2)  (intracellular)

229. MNXR61993_i, EC 2.3.1.168
   a [apo BCAA dehydrogenase E2 protein] N6-S-[3-methylbutanoyl]dihydrolipoyl-L-lysine + CoA <=> an [apo BCAA dehydrogenase E2 protein] N6-dihydrolipoyl-L-lysine + isovaleryl-CoA  (intracellular)

230. MNXR22918_i, EC 1.8.1.4
   H(+) + NADH(2-) + an [apo BCAA dehydrogenase E2 protein] N6-lipoyl-L-lysine <=> an [apo BCAA dehydrogenase E2 protein] N6-dihydrolipoyl-L-lysine + NAD(+)  (intracellular)
   Genes: MetaCyc_GI0U_463_MONOMER

231. MNXR23949_i, EC 1.3.1.9
   H(+) + NADH(2-) + a trans hex-2-enoyl-[acp] <=> a hexanoyl-[acp] + NAD(+)  (intracellular)

232. MNXR63793_i, EC 2.3.1.41
   H(+) + a hexanoyl-[acp] + malonyl-CoA <=> CoA + CO(2) + a 3-oxo-octanoyl-[acp]  (intracellular)
   Genes: MetaCyc_GI0U_141_MONOMER or MetaCyc_GI0U_144_MONOMER or MetaCyc_GI0U_1874_MONOMER

233. MNXR23868_i, EC 1.1.1.100
   H(+) + NADPH + a 3-oxo-octanoyl-[acp] <=> a (R)-3-hydroxyoctanoyl-[acp] + NADP(+)  (intracellular)
   Genes: MetaCyc_GI0U_544_MONOMER or MetaCyc_GI0U_1349_MONOMER

234. MNXR20007_i, EC 4.2.1.59
   H2O + a trans oct-2-enoyl-[acp] <=> a (R)-3-hydroxyoctanoyl-[acp]  (intracellular)

235. 3-succinoylsemialdehyde-pyridine dehydrogenase, EC 1.2.1.83
   2 H(+) + NADPH + 4-oxo-4-(pyridin-3-yl)butanoate <=> 4-oxo-4-(pyridin-3-yl)butanal + H2O + NADP(+)  (intracellular)

236. pesudooxynicotine oxidase, EC 1.4.3.24
   H2O + dioxygen + pseudooxynicotine <=> 4-oxo-4-(pyridin-3-yl)butanal + hydrogen peroxide + methylammonium  (intracellular)

237. MNXR20698_i, EC 1.7.3.-
   nitrite + NADP(+) + 1,3-dinitroglycerol <=> nitroglycerin + NADPH  (intracellular)
   Genes: MetaCyc_GI0U_77_MONOMER

238. MNXR20700_i, EC 1.7.3.-
   nitrite + NADP(+) + 1,2-dinitroglycerol <=> nitroglycerin + NADPH  (intracellular)
   Genes: MetaCyc_GI0U_77_MONOMER

239. MNXR20699_i, EC 1.7.3.-
   nitrite + NADP(+) + 1-mononitroglycerol <=> NADPH + 1,3-dinitroglycerol  (intracellular)
   Genes: MetaCyc_GI0U_77_MONOMER

240. MNXR62581_i, EC 1.6.5.2
   H(+) + plastoquinone-9 + NADPH <=> plastoquinol-9 + NADP(+)  (intracellular)
   Genes: MetaCyc_GI0U_1606_MONOMER

241. MNXR26753_i, EC 1.10.3.9
   2 plastoquinol-9 + dioxygen <=> 2 plastoquinone-9 + 2 H2O + 4 hnu  (intracellular)

242. Plastoquinol:oxidized-plastocyanin oxidoreductase, EC 1.10.9.1, 1.10.99.1
   2 H(+) + plastoquinol-9 + 2 an oxidized plastocyanin <=> 4 H(+) + plastoquinone-9 + 2 a reduced plastocyanin  (intracellular)

243. plastocyanin:ferredoxin oxidoreductase (light-dependent), EC 1.97.1.12
   reduced ferredoxin + an oxidized plastocyanin <=> oxidized ferredoxin + hnu + a reduced plastocyanin  (intracellular)

244. MNXR20701_i, EC 1.7.3.-
   H(+) + NADPH + 2 1,2-dinitroglycerol <=> 2 nitrite + 2-mononitroglycerol + NADP(+) + 1-mononitroglycerol  (intracellular)
   Genes: MetaCyc_GI0U_77_MONOMER

245. MNXR24265_i, EC 1.6.5.-
   3 H(+) + methyl-1,4-benzoquinone + NADPH <=> methyl-1,4-benzoquinol + NADP(+)  (intracellular)
   Genes: MetaCyc_GI0U_1606_MONOMER

246. MNXR62989_i, EC 1.1.1.100
   H(+) + NADPH + 3-oxo-docosapentaenoyl-CoA <=> NADP(+) + 3-hydroxy-docosapentaenoyl-CoA  (intracellular)
   Genes: MetaCyc_GI0U_544_MONOMER or MetaCyc_GI0U_1349_MONOMER or MetaCyc_GI0U_143_MONOMER or MetaCyc_GI0U_866_MONOMER

247. MNXR23861_i, EC 1.1.1.100
   H(+) + NADPH + an acetoacetyl-[acp] <=> NADP(+) + a (R)-3-hydroxybutanoyl-[acp]  (intracellular)
   Genes: MetaCyc_GI0U_544_MONOMER or MetaCyc_GI0U_1349_MONOMER or MetaCyc_GI0U_143_MONOMER or MetaCyc_GI0U_866_MONOMER

248. MNXR20006_i, EC 4.2.1.59
   H2O + a crotonyl-[acp] <=> a (R)-3-hydroxybutanoyl-[acp]  (intracellular)

249. MNXR62733_i, EC 1.1.1.100
   H(+) + NADPH + 3-oxo-eicosatrienoyl-CoA <=> NADP(+) + 3-hydroxy-eicosatrienoyl-CoA  (intracellular)
   Genes: MetaCyc_GI0U_544_MONOMER or MetaCyc_GI0U_1349_MONOMER or MetaCyc_GI0U_143_MONOMER or MetaCyc_GI0U_866_MONOMER

250. MNXR64086_i, EC 1.1.1.100
   H(+) + a cis-delta17-3-oxo-C36:1-[acp] + NADPH <=> a cis-delta17-3-hydroxyC36:1-[acp] + NADP(+)  (intracellular)
   Genes: MetaCyc_GI0U_143_MONOMER or MetaCyc_GI0U_866_MONOMER

251. MNXR23864_i, EC 1.1.1.100
   H(+) + NADPH + a 3-oxo-hexanoyl-[acp] <=> an (R)-3-hydroxyhexanoyl-[acp] + NADP(+)  (intracellular)
   Genes: MetaCyc_GI0U_143_MONOMER or MetaCyc_GI0U_866_MONOMER

252. MNXR23865_i, EC 4.2.1.59
   H2O + a trans hex-2-enoyl-[acp] <=> an (R)-3-hydroxyhexanoyl-[acp]  (intracellular)

253. MNXR20969_i, EC 1.1.1.100
   H(+) + a 3-oxo-cis-Δ9-hexadecenoyl-[acp] + NADPH <=> a 3R-hydroxy cis Δ9-hexadecenoyl-[acp] + NADP(+)  (intracellular)
   Genes: MetaCyc_GI0U_143_MONOMER or MetaCyc_GI0U_866_MONOMER

254. MNXR20970_i, EC 4.2.1.59
   a 3R-hydroxy cis Δ9-hexadecenoyl-[acp] <=> a trans-Δ3-cis-Δ9-hexadecenoyl-[acp] + H2O  (intracellular)

255. MNXR62742_i, EC 1.1.1.100
   H(+) + NADPH + a 3-oxo-docosapentaenoyl [acp] <=> NADP(+) + 3R-hydroxy-docosapentaenoyl [acp]  (intracellular)
   Genes: MetaCyc_GI0U_143_MONOMER or MetaCyc_GI0U_866_MONOMER

256. MNXR64056_i, EC 1.1.1.100
   H(+) + a cis,cis-delta7,25-3-oxo-C44:2-[acp] + NADPH <=> a cis,cis-delta7,25-3-hydroxyC44:2-[acp] + NADP(+)  (intracellular)
   Genes: MetaCyc_GI0U_544_MONOMER or MetaCyc_GI0U_1349_MONOMER or MetaCyc_GI0U_143_MONOMER or MetaCyc_GI0U_866_MONOMER

257. MNXR64080_i, EC 1.1.1.100
   H(+) + a cis-delta5-3-oxo-C24:1-[acp] + NADPH <=> a cis-delta5-3-hydroxyC24:1-[acp] + NADP(+)  (intracellular)
   Genes: MetaCyc_GI0U_143_MONOMER or MetaCyc_GI0U_866_MONOMER

258. MNXR23932_i, EC 1.1.1.100
   H(+) + a 3-oxo-stearoyl-[acp] + NADPH <=> a (R)-3-hydroxystearoyl-[acp] + NADP(+)  (intracellular)
   Genes: MetaCyc_GI0U_143_MONOMER or MetaCyc_GI0U_866_MONOMER

259. MNXR23933_i, EC 4.2.1.59
   a trans-octadec-2-enoyl-[acp] + H2O <=> a (R)-3-hydroxystearoyl-[acp]  (intracellular)

260. MNXR64017_i, EC 1.1.1.100
   H(+) + a cis,cis-delta15,33-3-oxo-C52:2-[acp] + NADPH <=> a cis,cis-delta15,33-3-hydroxy C52:2-[acp] + NADP(+)  (intracellular)
   Genes: MetaCyc_GI0U_544_MONOMER or MetaCyc_GI0U_1349_MONOMER or MetaCyc_GI0U_143_MONOMER or MetaCyc_GI0U_866_MONOMER

261. MNXR64024_i, EC 1.1.1.100
   H(+) + a cis,cis-delta5,23-3-oxo-C42:2-[acp] + NADPH <=> a cis,cis-delta5,23-3-hydroxyC42:2-[acp] + NADP(+)  (intracellular)
   Genes: MetaCyc_GI0U_544_MONOMER or MetaCyc_GI0U_1349_MONOMER or MetaCyc_GI0U_143_MONOMER or MetaCyc_GI0U_866_MONOMER

262. MNXR24442_i, EC 1.1.1.100
   NADPH + a 3-oxo-behenoyl-[acp] <=> NADP(+) + a (R)-3-hydroxybehenoyl-[acp]  (intracellular)
   Genes: MetaCyc_GI0U_143_MONOMER or MetaCyc_GI0U_866_MONOMER or MetaCyc_GI0U_544_MONOMER or MetaCyc_GI0U_1349_MONOMER

263. MNXR19616_i, EC 1.1.1.100
   H(+) + NADPH + a 3-oxoacyl-[acp] <=> NADP(+) + a (3R)-3-hydroxyacyl-[acyl-carrier protein]  (intracellular)
   Genes: MetaCyc_GI0U_544_MONOMER or MetaCyc_GI0U_1349_MONOMER or MetaCyc_GI0U_143_MONOMER or MetaCyc_GI0U_866_MONOMER

264. MNXR19611_i, EC 4.2.1.59
   H2O + a trans-2-enoyl-[acyl-carrier protein] <=> a (3R)-3-hydroxyacyl-[acyl-carrier protein]  (intracellular)

265. MNXR21510_i, EC 1.1.1.100
   H(+) + a 3-oxo-pimelyl-[acp] methyl ester + NADPH <=> a 3R-hydroxypimelyl-[acp] methyl ester + NADP(+)  (intracellular)
   Genes: MetaCyc_GI0U_544_MONOMER or MetaCyc_GI0U_1349_MONOMER

266. MNXR64040_i, EC 1.1.1.100
   H(+) + a cis,cis-delta7,19-3-oxo-C38:2-[acp] + NADPH <=> a cis,cis-delta7,19-3-hydroxyC38:2-[acp] + NADP(+)  (intracellular)
   Genes: MetaCyc_GI0U_544_MONOMER or MetaCyc_GI0U_1349_MONOMER or MetaCyc_GI0U_143_MONOMER or MetaCyc_GI0U_866_MONOMER

267. MNXR64074_i, EC 1.1.1.100
   H(+) + a cis,cis-delta21,39-3-oxo-C58:2-[acp] + NADPH <=> a cis,cis-delta21,39-3-hydroxyC58:2-[acp] + NADP(+)  (intracellular)
   Genes: MetaCyc_GI0U_544_MONOMER or MetaCyc_GI0U_1349_MONOMER or MetaCyc_GI0U_143_MONOMER or MetaCyc_GI0U_866_MONOMER

268. MNXR64085_i, EC 1.1.1.100
   H(+) + a cis,cis-delta11,29-3-oxo-C48:2-[acp] + NADPH <=> a cis,cis-delta11,29-3-hydroxy C48:2-[acp] + NADP(+)  (intracellular)
   Genes: MetaCyc_GI0U_544_MONOMER or MetaCyc_GI0U_1349_MONOMER or MetaCyc_GI0U_143_MONOMER or MetaCyc_GI0U_866_MONOMER

269. MNXR64091_i, EC 1.1.1.100
   H(+) + a cis,cis-delta19,31-3-oxo-C50:2-[acp] + NADPH <=> a cis,cis-delta19,31-3-hydroxyC50:2-[acp] + NADP(+)  (intracellular)
   Genes: MetaCyc_GI0U_544_MONOMER or MetaCyc_GI0U_1349_MONOMER or MetaCyc_GI0U_143_MONOMER or MetaCyc_GI0U_866_MONOMER

270. MNXR20965_i, EC 1.1.1.100
   H(+) + a 3-oxo-cis-Δ7-tetradecenoyl-[acp] + NADPH <=> a 3R-hydroxy cis Δ7-tetradecenoyl-[acp] + NADP(+)  (intracellular)
   Genes: MetaCyc_GI0U_544_MONOMER or MetaCyc_GI0U_1349_MONOMER or MetaCyc_GI0U_143_MONOMER or MetaCyc_GI0U_866_MONOMER

271. MNXR20966_i, EC 4.2.1.59
   a 3R-hydroxy cis Δ7-tetradecenoyl-[acp] <=> a trans-Δ3-cis-Δ7-tetradecenoyl-[acp] + H2O  (intracellular)

272. MNXR23892_i, EC 1.1.1.100
   H(+) + a 3-oxo-cis-vaccenoyl-[acp] + NADPH <=> a (R)-3-hydroxy-cis-vaccenoyl-[acp] + NADP(+)  (intracellular)
   Genes: MetaCyc_GI0U_544_MONOMER or MetaCyc_GI0U_1349_MONOMER

273. MNXR23893_i, EC 4.2.1.59
   a (R)-3-hydroxy-cis-vaccenoyl-[acp] <=> a cis-vaccen-2-enoyl-[acp] + H2O  (intracellular)

274. MNXR64031_i, EC 1.1.1.100
   H(+) + a cis,cis-delta13,25-3-oxo-C44:2-[acp] + NADPH <=> a cis,cis-delta13,25-3-hydroxyC44:2-[acp] + NADP(+)  (intracellular)
   Genes: MetaCyc_GI0U_544_MONOMER or MetaCyc_GI0U_1349_MONOMER or MetaCyc_GI0U_143_MONOMER or MetaCyc_GI0U_866_MONOMER

275. MNXR64012_i, EC 1.1.1.100
   H(+) + a cis-delta19-3-oxo-C38:1-[acp] + NADPH <=> a cis-delta19-3-hydroxyC38:1-[acp] + NADP(+)  (intracellular)
   Genes: MetaCyc_GI0U_544_MONOMER or MetaCyc_GI0U_1349_MONOMER

276. MNXR23882_i, EC 1.1.1.100
   H(+) + NADPH + a 3-oxo-palmitoyl-[acp] <=> an (R)-3-hydroxypalmitoyl-[acp] + NADP(+)  (intracellular)
   Genes: MetaCyc_GI0U_544_MONOMER or MetaCyc_GI0U_1349_MONOMER

277. MNXR20008_i, EC 4.2.1.59
   H2O + a trans hexadecenoyl-[acp] <=> an (R)-3-hydroxypalmitoyl-[acp]  (intracellular)

278. MNXR64021_i, EC 1.1.1.100
   H(+) + a cis-delta11-3-oxo-C30:1-[acp] + NADPH <=> a cis-delta11-3-hydroxyC30:1-[acp] + NADP(+)  (intracellular)
   Genes: MetaCyc_GI0U_544_MONOMER or MetaCyc_GI0U_1349_MONOMER

279. MNXR64035_i, EC 1.1.1.100
   H(+) + a cis-delta9-3-oxo-C28:1-[acp] + NADPH <=> a cis-delta9-3-hydroxyC28:1-[acp] + NADP(+)  (intracellular)
   Genes: MetaCyc_GI0U_544_MONOMER or MetaCyc_GI0U_1349_MONOMER